phospholipid biosynthesis (CL(12:0(3-OH)/10:0/12:0(3-OH)/10:0)) (PW001914)

Organism: Escherichia coli K-12 MG1655
Source: ECMDB

Proteins
1-acyl-sn-glycerol-3-phosphate acyltransferase (plsC, b3018, P26647); Acyl carrier protein (acpP, b1094, P0A6A8); CDP-diacylglycerol--glycerol-3-phosphate 3-phosphatidyltransferase (pgsA, b1912, P0ABF8); Cardiolipin synthase (cls, b1249, P0A6H8); Glycerol-3-phosphate acyltransferase (plsB, b4041, P0A7A7); Glycerol-3-phosphate dehydrogenase [NAD(P)+] (gpsA, b3608, P0A6S7); Phosphatidate cytidylyltransferase (cdsA, b0175, P0ABG1); Phosphatidylglycerophosphatase A (pgpA, b0418, P18200); Phosphatidylglycerophosphatase B (pgpB, b1278, P0A924); Putative cardiolipin synthase ybhO (ybhO, b0789, P0AA84)

Metabolites
CDP-DG(12:0(3-OH)/10:0); CL(12:0(3-OH)/10:0/12:0(3-OH)/10:0); Coenzyme A; Cytidine monophosphate; Cytidine triphosphate; DG(12:0(3-OH)/10:0/0:0); DG(19:1(9Z)/18:1(9Z)/0:0); Dihydroxyacetone phosphate; Glycerol; Glycerol 3-phosphate; Hydrogen ion; LPA(18:1(9Z)/0:0); NADP; NADPH; Octadecenoyl-CoA (N-C18:1CoA); PG(12:0(3-OH)/10:0); PGP(12:0(3-OH)/10:0); Phosphate; Pyrophosphate; Stearoyl-CoA; Water

Reactions of these enzymes among the pathway's metabolites
1. Dihydroxyacetone phosphate + Hydrogen Ion + NADPH => NADP + Glycerol 3-phosphate; enzyme: Glycerol-3-phosphate dehydrogenase [NAD(P)+] (gpsA)
2. 2 DG(12:0(3-OH)/10:0/0:0) + Cytidine triphosphate + Hydrogen Ion => 2 CDP-DG(12:0(3-OH)/10:0) + Pyrophosphate; enzyme: Phosphatidate cytidylyltransferase (cdsA)
3. 2 CDP-DG(12:0(3-OH)/10:0) + Glycerol 3-phosphate => 2 PGP(12:0(3-OH)/10:0) + Cytidine monophosphate + Hydrogen Ion; enzyme: CDP-diacylglycerol--glycerol-3-phosphate 3-phosphatidyltransferase (pgsA)
4. 2 PGP(12:0(3-OH)/10:0) + Water => 2 PG(12:0(3-OH)/10:0) + Phosphate; enzyme: Phosphatidylglycerophosphatase A (pgpA), Phosphatidylglycerophosphatase B (pgpB)
5. 2 PG(12:0(3-OH)/10:0) => Glycerol + CL(12:0(3-OH)/10:0/12:0(3-OH)/10:0); enzyme: Cardiolipin synthase (cls), Putative cardiolipin synthase ybhO (ybhO)